Tyrosine metabolism in Homo sapiens
Subsystem of NCI_H226_Zielinski_2017_core (PhysiCelldFBA/dfba_sbml_models), a genome-scale metabolic model of Homo sapiens. It holds 4 reactions and 4 genes.
The model file names no subsystems; reactions are grouped by the subsystem or pathway that their identifiers have in BiGG, VMH, KEGG or MetaCyc, so a group may be only a fragment of its pathway.

- 3-(4-Hydroxyphenyl)pyruvate + O2 → CO2 + Homogentisate in the cytosol. 4-Hydroxyphenylpyruvate:oxygen oxidoreductase (EC 1.13.11.27), encoded by HPD.
- Homogentisate + O2 → 4-Maleylacetoacetate + H+ in the cytosol. Homogentisate:oxygen 1,2-oxidoreductase (decyclizing) (EC 1.13.11.5), encoded by HGD.
- 4-Maleylacetoacetate → 4-Fumarylacetoacetate in the cytosol. maleylacetoacetate isomerase (EC 5.2.1.2), encoded by GSTZ1 or GSTZ1 or GSTZ1.
- 4-Fumarylacetoacetate + H2O → Acetoacetate + Fumarate + H+ in the cytosol. fumarylacetoacetase (EC 3.7.1.2), encoded by FAH.